KBase model GCF_000018285.1: Propanoate metabolism
Organism: Shewanella pealeana ATCC 700345
11 reactions and 10 genes.
The model file names no subsystems; reactions are grouped by the subsystem or pathway that their identifiers have in BiGG, VMH, KEGG or MetaCyc, so a group may be only a fragment of its pathway.

1. 2-Methyl-3-oxopropanoate:NAD+ oxidoreductase (CoA-propanoylating) (rxn00671_c0), EC 1.2.1.27
   NAD + CoA + 3-Oxo-2-methylpropanoate <=> NADH + CO2 + Propionyl-CoA  (cytosol)
   Genes: SPEA_RS04885 or SPEA_RS14720

2. propanoyl-CoA:oxaloacetate C-propanoyltransferase (thioester-hydrolysing, 1-carboxyethyl-forming) (rxn00679_c0), EC 2.3.3.5, 4.1.3.31
   H2O + Oxaloacetate + Propionyl-CoA => CoA + H+ + 2-Methylcitrate  (cytosol)
   Genes: SPEA_RS12235

3. 2-Hydroxybutane-1,2,3-tricarboxylate hydro-lyase (rxn03060_c0), EC 4.2.1.79
   2-Methylcitrate <=> H2O + cis-2-Methylaconitate  (cytosol)
   Genes: SPEA_RS12230

4. (2S,3R)-3-Hydroxybutane-1,2,3-tricarboxylate hydro-lyase (rxn03061_c0), EC 4.2.1.99
   Methylisocitrate <=> H2O + cis-2-Methylaconitate  (cytosol)
   Genes: SPEA_RS02285

5. propanoyl-CoA:formate C-propanoyltransferase (rxn04794_c0), EC 2.3.1.-, 2.3.1.54
   CoA + 2-Oxobutyrate <=> Formate + Propionyl-CoA  (cytosol)
   Genes: SPEA_RS08795

6. propanoyl-CoA:phosphate propanoyltransferase (rxn00670_c0), EC 2.3.1.-, 2.3.1.222, 2.3.1.8
   Phosphate + Propionyl-CoA <=> CoA + Propionyl phosphate  (cytosol)
   Genes: SPEA_RS08775

7. ATP:propanoate phosphotransferase (rxn00985_c0), EC 2.7.2.1, 2.7.2.15
   ATP + Propionate <=> ADP + Propionyl phosphate  (cytosol)
   Genes: SPEA_RS08780

8. Propanoate:CoA ligase (ADP-forming) (rxn00669_c0), EC 6.2.1.13
   ATP + CoA + Propionate <=> ADP + Phosphate + Propionyl-CoA  (cytosol)
   Genes: SPEA_RS13520

9. (2S,3R)-3-hydroxybutane-1,2,3-tricarboxylate pyruvate-lyase (succinate-forming) (rxn00289_c0), EC 4.1.3.30
   Methylisocitrate <=> Pyruvate + Succinate  (cytosol)
   Genes: SPEA_RS12240

10. ATP:propanoate adenylyltransferase (rxn00986_c0), EC 6.2.1.1, 6.2.1.17
   PPi + Propionyladenylate => ATP + Propionate  (cytosol)
   Genes: SPEA_RS13520

11. Propionyladenylate:CoA propionyltransferase (rxn00675_c0), EC 6.2.1.1, 6.2.1.17
   CoA + Propionyladenylate => AMP + H+ + Propionyl-CoA  (cytosol)
   Genes: SPEA_RS13520